One subsystem of 1391726.3 (emmamglass/Bacterial_Pathogens_GENRE_Database), a genome-scale metabolic model of Helicobacter pylori 26695-1: 9 reactions and 6 genes.
The model file names no subsystems; reactions are grouped by the subsystem or pathway that their identifiers have in BiGG, VMH, KEGG or MetaCyc, so a group may be only a fragment of its pathway.
Identifiers like hpy:HP1505 are KEGG genes, often of other species, which seem to stand in for this genome's matching genes.

reaction | equation | compartment | EC | gene rule | PMID
5-Amino-6-(5-Phosphoribitylamino)Uracil:Nadp+ 1'-Oxidoreductase | 5-Amino-6--5-phosphoribitylaminouracil + NADP <-> NADPH + H+ + 5-Amino-6--5-phosphoribosylaminouracil | cytosol | 1.1.1.193 | hpy:HP1505 | -
3,4-Dihydroxy-2-butanone 4-phosphate synthase | D-Ribulose5-phosphate -> Formate + H+ + 3-4-dihydroxy-2-butanone4-phosphate | cytosol | 4.1.99.12 | hpy:HP0804 | -
5-amino-6-(D-ribitylamino)uracil butanedionetransferase | 4--1-D-Ribitylamino-5-aminouracil + 3-4-dihydroxy-2-butanone4-phosphate -> 6-7-Dimethyl-8--1-D-ribityllumazine + 2 H2O + Phosphate + H+ | cytosol | 2.5.1.78 | hpy:HP0002 | -
6,7-Dimethyl-8-(1-D-ribityl)lumazine:6,7-dimethyl-8-(1-D-ribityl) | H+ + 2 6-7-Dimethyl-8--1-D-ribityllumazine -> Riboflavin + 4--1-D-Ribitylamino-5-aminouracil | cytosol | 2.5.1.9 | hpy:HP1574 | -
ATP:riboflavin 5'-phosphotransferase | Riboflavin + ATP <-> FMN + ADP | cytosol | 2.7.1.26 | hpy:HP1087 | -
ATP:FMN adenylyltransferase | ATP + FMN -> FAD + PPi | cytosol | 2.7.7.2 | hpy:HP1087 | -
GTP 7,8-8,9-dihydrolase (diphosphate-forming) | 3 H2O + GTP -> PPi + Formate + 3 H+ + 2,5-Diamino-6-(5'-phosphoribosylamino)-4-pyrimidineone | cytosol | 3.5.4.25 | hpy:HP0804 or hpy:HP0802 | -
2,5-Diamino-6-hydroxy-4-(5-phosphoribosylamino)-pyrimidine 2-aminohydrolase | 2,5-Diamino-6-(5'-phosphoribosylamino)-4-pyrimidineone + H2O + H+ -> 5-Amino-6--5-phosphoribosylaminouracil + NH3 | cytosol | 3.5.4.26 | hpy:HP1505 | -
5-amino-6-(5-phosphoribitylamino)uracil phosphatase | H2O + 5-Amino-6--5-phosphoribitylaminouracil -> Phosphate + 4--1-D-Ribitylamino-5-aminouracil | cytosol | 3.1.3.-, 3.1.3.104 | - | -

Subsystem: Riboflavin metabolism